# Biosynthesis of amino acids - Artibeus jamaicensis (Jamaican fruit-eating bat)
KEGG pathway ajm01230
Organism: Artibeus jamaicensis (Jamaican fruit-eating bat) (Eukaryotes > Animals > Mammals > Chiroptera)
Projected from a reference pathway through KEGG orthologs, so not all of it need apply to this organism.
Class: Pathway map

Glycolysis, core module involving three-carbon compounds (module M00002, complete in this genome)
1) Glycerone phosphate <=> D-Glyceraldehyde 3-phosphate. D-Glyceraldehyde 3-phosphate <=> Glycerone phosphate (R01015, EC 5.3.1.1). Catalysed by triosephosphate isomerase (TIM): 119040520, 119040521, TPI1 (119060319).
2) D-Glyceraldehyde 3-phosphate <=> 3-Phospho-D-glyceroyl phosphate. D-Glyceraldehyde 3-phosphate + Orthophosphate + NAD+ <=> 3-Phospho-D-glyceroyl phosphate + NADH + H+ (R01061, EC 1.2.1.12). Catalysed by glyceraldehyde 3-phosphate dehydrogenase (phosphorylating): 119043154, 119045596, 119048587, 119050287, 119056868, 119058948, 119059345, 119060022, GAPDH (119060182), 119065099, 119065777.
3) 3-Phospho-D-glyceroyl phosphate <=> 3-Phospho-D-glycerate. ATP + 3-Phospho-D-glycerate <=> ADP + 3-Phospho-D-glyceroyl phosphate (R01512, EC 2.7.2.3). Catalysed by phosphoglycerate kinase: PGK1 (119039453), PGK2 (119053621).
4) 3-Phospho-D-glycerate <=> 2-Phospho-D-glycerate. 2-Phospho-D-glycerate <=> 3-Phospho-D-glycerate (R01518, EC 5.4.2.11, 5.4.2.12). Catalysed by 2,3-bisphosphoglycerate-dependent phosphoglycerate mutase: PGAM1 (119044526), PGAM2 (119052850); 2,3-bisphosphoglycerate-independent phosphoglycerate mutase: 119060933.
5) 2-Phospho-D-glycerate <=> Phosphoenolpyruvate. 2-Phospho-D-glycerate <=> Phosphoenolpyruvate + H2O (R00658, EC 4.2.1.11). Catalysed by enolase 1/2/3: 119038816, 119039101, 119042697, 119046917, ENO3 (119048599), ENO1 (119055926), 119059809, ENO2 (119060546), 128626504; enolase 4: ENO4 (119040069).
6) Phosphoenolpyruvate => Pyruvate. ATP + Pyruvate <=> ADP + Phosphoenolpyruvate (R00200, EC 2.7.1.40). Catalysed by pyruvate kinase: 119037110, PKM (119043307), 119043661, 119052983, 119055893, 119062771; pyruvate kinase isozymes R/L: PKLR (119039718).

Urea cycle (module M00029, complete in this genome)
1) Ammonia => Carbamoyl phosphate. 2 ATP + Ammonia + CO2 + H2O <=> 2 ADP + Orthophosphate + Carbamoyl phosphate (R00149, EC 6.3.4.16). Catalysed by carbamoyl-phosphate synthase (ammonia): CPS1 (119044341).
2) Carbamoyl phosphate + L-Ornithine => L-Citrulline. Carbamoyl phosphate + L-Ornithine <=> Orthophosphate + L-Citrulline (R01398, EC 2.1.3.3). Catalysed by ornithine carbamoyltransferase: OTC (119063679).
3) L-Citrulline + L-Aspartate => N-(L-Arginino)succinate. ATP + L-Citrulline + L-Aspartate <=> AMP + Diphosphate + N-(L-Arginino)succinate (R01954, EC 6.3.4.5). Catalysed by argininosuccinate synthase: ASS1 (119048737), 119055091.
4) N-(L-Arginino)succinate => L-Arginine + Fumarate. N-(L-Arginino)succinate <=> Fumarate + L-Arginine (R01086, EC 4.3.2.1). Catalysed by argininosuccinate lyase: ASL (119042033).
5) L-Arginine => L-Ornithine + Urea. L-Arginine + H2O <=> L-Ornithine + Urea (R00551, EC 3.5.3.1). Catalysed by arginase: ARG2 (119034790), ARG1 (119051243).

Pentose phosphate pathway, non-oxidative phase, fructose-6P => ribose-5P (module M00007, complete in this genome)
1) D-Fructose 6-phosphate + D-Glyceraldehyde 3-phosphate <=> D-Erythrose 4-phosphate + D-Xylulose 5-phosphate (R01067, EC 2.2.1.1). Catalysed by transketolase: TKT (119041411), TKTL2 (119047406), 119050988, TKTL1 (119053118).
2) D-Erythrose 4-phosphate + D-Fructose 6-phosphate <=> Sedoheptulose 7-phosphate + D-Glyceraldehyde 3-phosphate. Sedoheptulose 7-phosphate + D-Glyceraldehyde 3-phosphate <=> D-Erythrose 4-phosphate + D-Fructose 6-phosphate (R08575, EC 2.2.1.2). Catalysed by transaldolase: TALDO1 (119062192).
3) Sedoheptulose 7-phosphate + D-Glyceraldehyde 3-phosphate <=> D-Ribose 5-phosphate + D-Xylulose 5-phosphate (R01641, EC 2.2.1.1). Catalysed by transketolase: TKT, TKTL2, 119050988, TKTL1.
4) D-Xylulose 5-phosphate <=> D-Ribulose 5-phosphate. D-Ribulose 5-phosphate <=> D-Xylulose 5-phosphate (R01529, EC 5.1.3.1). Catalysed by ribulose-phosphate 3-epimerase: RPE (119064329).
5) D-Ribulose 5-phosphate <=> D-Ribose 5-phosphate. D-Ribose 5-phosphate <=> D-Ribulose 5-phosphate (R01056, EC 5.3.1.6). Catalysed by ribose 5-phosphate isomerase A: RPIA (119062171).

Citrate cycle, first carbon oxidation, oxaloacetate => 2-oxoglutarate (module M00010, complete in this genome)
1) Oxaloacetate + Acetyl-CoA => Citrate. Citrate + CoA <=> Acetyl-CoA + H2O + Oxaloacetate (R00351, EC 2.3.3.1). Catalysed by citrate synthase: CS (119040309), 119041347, 119055127.
2) Citrate => Isocitrate. Citrate <=> cis-Aconitate + H2O (R01325, EC 4.2.1.3). Catalysed by aconitate hydratase: ACO1 (119041677), 119050004, ACO2 (119060415), 119062779. Then: Isocitrate <=> cis-Aconitate + H2O (R01900, EC 4.2.1.3). Catalysed by aconitate hydratase: ACO1, 119050004, ACO2, 119062779. Alternatively: Citrate <=> Isocitrate (R01324, EC 4.2.1.3). Catalysed by aconitate hydratase: ACO1, 119050004, ACO2, 119062779.
3) Isocitrate => 2-Oxoglutarate. Isocitrate + NADP+ <=> Oxalosuccinate + NADPH + H+ (R01899, EC 1.1.1.42). Catalysed by isocitrate dehydrogenase: IDH2 (119049088), IDH1 (119064331). Then: Oxalosuccinate <=> 2-Oxoglutarate + CO2 (R00268, EC 1.1.1.42). Catalysed by isocitrate dehydrogenase: IDH2, IDH1. Alternatively: Isocitrate + NADP+ <=> 2-Oxoglutarate + CO2 + NADPH + H+ (R00267, EC 1.1.1.42). Catalysed by isocitrate dehydrogenase: IDH2, IDH1. Alternatively: Isocitrate + NAD+ <=> 2-Oxoglutarate + CO2 + NADH + H+ (R00709, EC 1.1.1.41). Catalysed by isocitrate dehydrogenase (NAD+): IDH3B (119046237), IDH3G (119053410), IDH3A (119057233).

Serine biosynthesis, glycerate-3P => serine (module M00020, complete in this genome)
1) 3-Phospho-D-glycerate <=> 3-Phosphonooxypyruvate. 3-Phospho-D-glycerate + NAD+ <=> 3-Phosphonooxypyruvate + NADH + H+ (R01513, EC 1.1.1.95). Catalysed by D-3-phosphoglycerate dehydrogenase / 2-oxoglutarate reductase: PHGDH (119041746).
2) 3-Phosphonooxypyruvate <=> O-Phospho-L-serine. O-Phospho-L-serine + 2-Oxoglutarate <=> 3-Phosphonooxypyruvate + L-Glutamate (R04173, EC 2.6.1.52). Catalysed by phosphoserine aminotransferase: PSAT1 (119035900).
3) O-Phospho-L-serine => L-Serine. O-Phospho-L-serine + H2O <=> L-Serine + Orthophosphate (R00582, EC 3.1.3.3). Catalysed by phosphoserine phosphatase: PSPH (119055047).

Proline biosynthesis, glutamate => proline (module M00015, complete in this genome)
1) L-Glutamate => L-Glutamyl 5-phosphate. ATP + L-Glutamate <=> ADP + L-Glutamyl 5-phosphate (R00239, EC 2.7.2.11). Catalysed by delta-1-pyrroline-5-carboxylate synthetase: ALDH18A1 (119044505).
2) L-Glutamyl 5-phosphate => L-Glutamate 5-semialdehyde. L-Glutamate 5-semialdehyde + Orthophosphate + NADP+ <=> L-Glutamyl 5-phosphate + NADPH + H+ (R03313, EC 1.2.1.41). Catalysed by delta-1-pyrroline-5-carboxylate synthetase: ALDH18A1.
3) L-Glutamate 5-semialdehyde => (S)-1-Pyrroline-5-carboxylate. L-Glutamate 5-semialdehyde <=> (S)-1-Pyrroline-5-carboxylate + H2O (R03314). Non-enzymatic.
4) (S)-1-Pyrroline-5-carboxylate => L-Proline. L-Proline + NADP+ <=> (S)-1-Pyrroline-5-carboxylate + NADPH + H+ (R01251, EC 1.5.1.2). Catalysed by pyrroline-5-carboxylate reductase: PYCR2 (119044446), PYCR1 (119058537), PYCR3 (119064837).

Cysteine biosynthesis, homocysteine + serine => cysteine (module M00338, complete in this genome)
1) L-Serine + L-Homocysteine => L-Cystathionine. L-Serine + L-Homocysteine <=> L-Cystathionine + H2O (R01290, EC 4.2.1.22). Catalysed by cystathionine beta-synthase: CBS (119048800).
2) L-Cystathionine => L-Cysteine. L-Cystathionine + H2O <=> L-Cysteine + Ammonia + 2-Oxobutanoate (R01001, EC 4.4.1.1). Catalysed by cystathionine gamma-lyase: CTH (119045308).

Further reactions
- 3-Methyl-2-oxobutanoic acid <=> L-Valine. L-Valine + 2-Oxoglutarate <=> 3-Methyl-2-oxobutanoic acid + L-Glutamate (R01214, EC 2.6.1.42). Catalysed by branched-chain amino acid aminotransferase: BCAT2 (119043627), 119047942, BCAT1 (119048985).
- (S)-3-Methyl-2-oxopentanoic acid <=> L-Isoleucine. L-Isoleucine + 2-Oxoglutarate <=> (S)-3-Methyl-2-oxopentanoic acid + L-Glutamate (R02199, EC 2.6.1.42). Catalysed by branched-chain amino acid aminotransferase: BCAT2, 119047942, BCAT1.
- L-Homocysteine => L-Methionine. 5-Methyltetrahydrofolate + L-Homocysteine <=> Tetrahydrofolate + L-Methionine (R00946, EC 2.1.1.13). Catalysed by 5-methyltetrahydrofolate--homocysteine methyltransferase: MTR (119065954).
- L-Homocysteine => L-Methionine. 5-Methyltetrahydropteroyltri-L-glutamate + L-Homocysteine <=> Tetrahydropteroyltri-L-glutamate + L-Methionine (R04405, EC 2.1.1.14). Catalysed by 5-methyltetrahydropteroyltriglutamate--homocysteine methyltransferase: 119056886.
- L-Glutamate => N-Acetyl-L-glutamate. Acetyl-CoA + L-Glutamate <=> CoA + N-Acetyl-L-glutamate (R00259, EC 2.3.1.1). Catalysed by N-acetylglutamate synthase: NAGS (119041790).
- L-Threonine => 2-Oxobutanoate. L-Threonine <=> 2-Oxobutanoate + Ammonia (R00996, EC 4.3.1.19). Catalysed by L-serine/L-threonine ammonia-lyase: 119052698, SDSL (119057463), SDS (119057465).
- L-Methionine => S-Adenosyl-L-methionine. Orthophosphate + Diphosphate + S-Adenosyl-L-methionine <=> ATP + L-Methionine + H2O (R00177, EC 2.5.1.6). Catalysed by S-adenosylmethionine synthetase: MAT2A (119059882), MAT1A (119064184), MAT2B (119065803).
- Indoleglycerol phosphate => L-Tryptophan. L-Serine + Indoleglycerol phosphate <=> L-Tryptophan + D-Glyceraldehyde 3-phosphate + H2O (R02722, EC 4.2.1.20). Catalysed by tryptophan synthase beta chain: 119062423.
- N-Acetylornithine => L-Ornithine. N-Acetylornithine + H2O <=> Acetate + L-Ornithine (R00669, EC 3.5.1.14). Catalysed by aminoacylase: ACY1 (119036616).
- D-Fructose 6-phosphate <=> D-Fructose 1,6-bisphosphate. ATP + D-Fructose 6-phosphate <=> ADP + D-Fructose 1,6-bisphosphate (R00756, EC 2.7.1.11). Catalysed by 6-phosphofructokinase 1: PFKM (119042065), PFKP (119057685), PFKL (119058740).
- D-Fructose 1,6-bisphosphate <=> D-Glyceraldehyde 3-phosphate. D-Fructose 1,6-bisphosphate <=> Glycerone phosphate + D-Glyceraldehyde 3-phosphate (R01068, EC 4.1.2.13). Catalysed by fructose-bisphosphate aldolase, class I: 119040430, ALDOA (119040954), ALDOB (119045950), ALDOC (119062042).
- Phenylpyruvate => L-Phenylalanine. L-Phenylalanine + 2-Oxoglutarate <=> Phenylpyruvate + L-Glutamate (R00694, EC 2.6.1.1). Catalysed by aspartate aminotransferase, chloroplastic: 119057986; aspartate aminotransferase, cytoplasmic: GOT1 (119044550), GOT1L1 (119065022); aspartate aminotransferase, mitochondrial: GOT2 (119046394).
- 3-(4-Hydroxyphenyl)pyruvate => L-Tyrosine. L-Tyrosine + 2-Oxoglutarate <=> 3-(4-Hydroxyphenyl)pyruvate + L-Glutamate (R00734, EC 2.6.1.1). Catalysed by aspartate aminotransferase, chloroplastic: 119057986; aspartate aminotransferase, cytoplasmic: GOT1, GOT1L1; aspartate aminotransferase, mitochondrial: GOT2.
- L-Serine => O-Acetyl-L-serine. L-Serine + Acetyl-CoA <=> O-Acetyl-L-serine + CoA (R00586, EC 2.3.1.30). Catalysed by serine O-acetyltransferase: 119054183.
- D-Ribose 5-phosphate => 5-Phospho-alpha-D-ribose 1-diphosphate. ATP + D-Ribose 5-phosphate <=> AMP + 5-Phospho-alpha-D-ribose 1-diphosphate (R01049, EC 2.7.6.1). Catalysed by ribose-phosphate pyrophosphokinase: 119041970, PRPS2 (119058333), PRPS1 (119065194).
- L-2-Aminoadipate 6-semialdehyde => N6-(L-1,3-Dicarboxypropyl)-L-lysine. N6-(L-1,3-Dicarboxypropyl)-L-lysine + NADP+ + H2O <=> L-Glutamate + L-2-Aminoadipate 6-semialdehyde + NADPH + H+ (R02315, EC 1.5.1.10). Catalysed by saccharopine dehydrogenase (NADP+, L-glutamate forming): 119046515.
- Pyruvate => Oxaloacetate. ATP + Pyruvate + HCO3- <=> ADP + Orthophosphate + Oxaloacetate (R00344, EC 6.4.1.1). Catalysed by pyruvate carboxylase: PC (119041857).
- alpha-Isopropylmalate => (2R,3S)-3-Isopropylmalate. (2R,3S)-3-Isopropylmalate <=> alpha-Isopropylmalate (R10170, EC 4.2.1.33). Catalysed by 3-isopropylmalate dehydratase: 119044120.
- L-Aspartate <=> Oxaloacetate. L-Aspartate + 2-Oxoglutarate <=> Oxaloacetate + L-Glutamate (R00355, EC 2.6.1.1). Catalysed by aspartate aminotransferase, chloroplastic: 119057986; aspartate aminotransferase, cytoplasmic: GOT1, GOT1L1; aspartate aminotransferase, mitochondrial: GOT2.
- L-Aspartate => L-Asparagine. ATP + L-Aspartate + L-Glutamine + H2O <=> AMP + Diphosphate + L-Asparagine + L-Glutamate (R00578, EC 6.3.5.4). Catalysed by asparagine synthase (glutamine-hydrolysing): ASNS (119042897).
- L-Glutamate => L-Glutamine. ATP + L-Glutamate + Ammonia <=> ADP + Orthophosphate + L-Glutamine (R00253, EC 6.3.1.2). Catalysed by glutamine synthetase: 119039442, GLUL (119049602), 119049888.
- Glycine <=> L-Serine. 5,10-Methylenetetrahydrofolate + Glycine + H2O <=> Tetrahydrofolate + L-Serine (R00945, EC 2.1.2.1). Catalysed by glycine hydroxymethyltransferase: SHMT2 (119035676), 119059459, SHMT1 (119062240).
- L-Serine => Pyruvate. L-Serine <=> Pyruvate + Ammonia (R00220, EC 4.3.1.17, 4.3.1.19). Catalysed by L-serine/L-threonine ammonia-lyase: 119052698, SDSL, SDS.
- 2-Oxoglutarate <=> L-Glutamate. L-Alanine + 2-Oxoglutarate <=> Pyruvate + L-Glutamate (R00258, EC 2.6.1.2). Catalysed by alanine transaminase: 119047555, GPT2 (119049024), GPT (119064704); glutamate--glyoxylate aminotransferase: 119064613.
- (S)-1-Pyrroline-5-carboxylate => L-Proline. L-Proline + NAD+ <=> (S)-1-Pyrroline-5-carboxylate + NADH + H+ (R01248, EC 1.5.1.2). Catalysed by pyrroline-5-carboxylate reductase: PYCR2, PYCR1, PYCR3.
- L-Phenylalanine => L-Tyrosine. Tetrahydrobiopterin + L-Phenylalanine + Oxygen <=> Dihydrobiopterin + L-Tyrosine + H2O (R01795, EC 1.14.16.1). Catalysed by phenylalanine-4-hydroxylase: PAH (119060392).
- L-Leucine <=> 4-Methyl-2-oxopentanoate. L-Leucine + 2-Oxoglutarate <=> 4-Methyl-2-oxopentanoate + L-Glutamate (R01090, EC 2.6.1.42). Catalysed by branched-chain amino acid aminotransferase: BCAT2, 119047942, BCAT1.

Modules complete in this genome
- Serine biosynthesis, glycerate-3P => serine (M00020)
- Urea cycle (M00029)
- Cysteine biosynthesis, homocysteine + serine => cysteine (M00338)
- Citrate cycle, first carbon oxidation, oxaloacetate => 2-oxoglutarate (M00010)
- Glycolysis, core module involving three-carbon compounds (M00002)
- PRPP biosynthesis, ribose-5P => PRPP (M00005)
- Pentose phosphate pathway, non-oxidative phase, fructose-6P => ribose-5P (M00007)
- Proline biosynthesis, glutamate => proline (M00015)
- Arginine biosynthesis, ornithine => arginine (M00844)
